Cysteine and methionine metabolism in Lacticaseibacillus rhamnosus
Subsystem of Lactobacillus rhamnosus strain 988_LRHA (Tjmoutinho/Lactobacillus), a genome-scale metabolic model of Lacticaseibacillus rhamnosus. It holds 9 reactions and 13 genes.
The model file names no subsystems; reactions are grouped by the subsystem or pathway that their identifiers have in BiGG, VMH, KEGG or MetaCyc, so a group may be only a fragment of its pathway.

1. Methylthioadenosine methylthioribohydrolase, EC 3.2.2.16, 3.2.2.9
   H2O + 5-Methylthioadenosine ⇌ Adenine + 5-Methylthio-D-ribose  (cytosol)
   Genes: 47715__SBML_DOTtSBML_DOT__peg_._449 and 47715__SBML_DOTtSBML_DOT__peg_._449

2. S-Adenosyl-L-homocysteine homocysteinylribohydrolase, EC 3.2.2.9
   H2O + S-Adenosyl-homocysteine ⇌ Adenine + S-Ribosylhomocysteine  (cytosol)
   Genes: 47715__SBML_DOTtSBML_DOT__peg_._449 and 47715__SBML_DOTtSBML_DOT__peg_._449

3. 5-Methyltetrahydropteroyltri-L-glutamate:L-homocysteine S-methyltransferase, EC 2.1.1.14
   Homocysteine + 5-Methyltetrahydropteroyltri-L-glutamate ⇌ L-Methionine + Tetrahydropteroyltri-L-glutamate  (cytosol)
   Genes: 47715__SBML_DOTtSBML_DOT__peg_._384

4. ATP:L-methionine S-adenosyltransferase, EC 2.5.1.6
   H2O + ATP + L-Methionine → Phosphate + PPi + S-Adenosyl-L-methionine + H+  (cytosol)
   Genes: 47715__SBML_DOTtSBML_DOT__peg_._191

5. 2-keto-4-methylthiobutyrate transamination, EC 2.6.1.5, 2.6.1.57
   L-Glutamate + 4-methylthio 2-oxobutyrate ⇌ 2-Oxoglutarate + L-Methionine  (cytosol)
   Genes: 47715__SBML_DOTtSBML_DOT__peg_._1772

6. 3-Mercaptolactate:NAD+ oxidoreductase, EC 1.1.1.27
   NAD + 3-Mercaptolactate ⇌ NADH + H+ + Mercaptopyruvate  (cytosol)
   Genes: 47715__SBML_DOTtSBML_DOT__peg_._1726 or 47715__SBML_DOTtSBML_DOT__peg_._2700 or 47715__SBML_DOTtSBML_DOT__peg_._3004 or 47715__SBML_DOTtSBML_DOT__peg_._570

7. Succinyl-CoA:L-homoserine O-succinyltransferase, EC 2.3.1.46
   Succinyl-CoA + L-Homoserine → CoA + O-Succinyl-L-homoserine  (cytosol)
   Genes: 47715__SBML_DOTtSBML_DOT__peg_._357

8. O3-acetyl-L-serine:hydrogen-sulfide 2-amino-2-carboxyethyltransferase, EC 2.5.1.47, 2.5.1.65
   H2S + O-Acetyl-L-serine → Acetate + L-Cysteine  (cytosol)
   Genes: 47715__SBML_DOTtSBML_DOT__peg_._358 or 47715__SBML_DOTtSBML_DOT__peg_._359

9. L-Cysteine hydrogen-sulfide-lyase (deaminating; pyruvate-forming), EC 4.1.99.1, 4.4.1.1, 4.4.1.28
   H2O + L-Cysteine → NH3 + Pyruvate + H+ + H2S  (cytosol)
   Genes: 47715__SBML_DOTtSBML_DOT__peg_._362 or 47715__SBML_DOTtSBML_DOT__peg_._208